One subsystem of iJR904 (JBEI/jqmm), a genome-scale metabolic model of Escherichia coli str. K-12 substr. MG1655: 3 reactions and 5 genes.

1. N acetyl D mannosamine kinase, EC 2.7.1.60
   N Acetyl D mannosamine + ATP → N Acetyl D mannosamine 6 phosphate + ADP + H  (cytosol)
   Genes: nanK [b3222]

2. N acetylmannosamine 6 phosphate epimerase
   N Acetyl D mannosamine 6 phosphate → N Acetyl D glucosamine 6 phosphate  (cytosol)
   Genes: nanE [b3223]

3. Carbamate kinase, EC 2.7.2.2
   ATP + CO2 + Ammonium → ADP + Carbamoyl phosphate + 2 H  (cytosol)
   Genes: ybcF [b0521] or yqeA [b2874] or yahI [b0323]

Subsystem: Putative